Pathway: Glyoxylate and dicarboxylate metabolism - Erythrobacter sp. KY5
KEGG pathway erk00630
Organism: Erythrobacter sp. KY5 (Prokaryotes > Bacteria > Alphaproteobacteria > Erythrobacter)
The steps and any description are KEGG's general ones. This genome's genes are matched to them by orthology.
Only part of this genome's gene assignments is listed here.
Class: Metabolism > Carbohydrate metabolism

[Glyoxylate cycle (module M00012, complete in this genome)]
(1) Acetyl-CoA + Oxaloacetate <=> Citrate. Citrate + CoA <=> Acetyl-CoA + H2O + Oxaloacetate (R00351, EC 2.3.3.1). Catalysed by citrate synthase: CD351_10450.
(2) Citrate <=> cis-Aconitate. Citrate <=> cis-Aconitate + H2O (R01325, EC 4.2.1.3). Catalysed by aconitate hydratase: acnA (CD351_15480).
(3) cis-Aconitate <=> Isocitrate. Isocitrate <=> cis-Aconitate + H2O (R01900, EC 4.2.1.3). Catalysed by aconitate hydratase: acnA.
(4) Isocitrate => Glyoxylate. Isocitrate <=> Succinate + Glyoxylate (R00479, EC 4.1.3.1). Catalysed by isocitrate/methylisocitrate lyase: CD351_09210.
(5) Acetyl-CoA + Glyoxylate <=> (S)-Malate. (S)-Malate + CoA <=> Acetyl-CoA + H2O + Glyoxylate (R00472, EC 2.3.3.9). Catalysed by malate synthase: CD351_12790.
(6) (S)-Malate <=> Oxaloacetate. (S)-Malate + NAD+ <=> Oxaloacetate + NADH + H+ (R00342, EC 1.1.1.37). Catalysed by malate dehydrogenase: mdh (CD351_11845).

[Propanoyl-CoA metabolism, propanoyl-CoA => succinyl-CoA (module M00741, complete in this genome)]
(1) Propanoyl-CoA => (S)-Methylmalonyl-CoA. ATP + Propanoyl-CoA + HCO3- <=> ADP + Orthophosphate + (S)-Methylmalonyl-CoA (R01859, EC 6.4.1.3). Catalysed by propionyl-CoA carboxylase alpha subunit: CD351_08780; propionyl-CoA carboxylase beta subunit: CD351_08740.
(2) (S)-Methylmalonyl-CoA => (R)-Methylmalonyl-CoA. (R)-Methylmalonyl-CoA <=> (S)-Methylmalonyl-CoA (R02765, EC 5.1.99.1). Catalysed by methylmalonyl-CoA/ethylmalonyl-CoA epimerase: mce (CD351_08750).
(3) (R)-Methylmalonyl-CoA <=> Succinyl-CoA (R00833, EC 5.4.99.2). Catalysed by methylmalonyl-CoA mutase: CD351_08760.

[Further reactions]
* Acetyl-CoA => Acetoacetyl-CoA. 2 Acetyl-CoA <=> CoA + Acetoacetyl-CoA (R00238, EC 2.3.1.9). Catalysed by acetyl-CoA C-acetyltransferase: CD351_02995, CD351_03085, CD351_04325, CD351_04330, CD351_05760, CD351_10590.
* Acetoacetyl-CoA => (R)-3-Hydroxybutanoyl-CoA. (R)-3-Hydroxybutanoyl-CoA + NADP+ <=> Acetoacetyl-CoA + NADPH + H+ (R01977, EC 1.1.1.36). Catalysed by acetoacetyl-CoA reductase: CD351_02880.
* (2S)-Ethylmalonyl-CoA <=> (2R)-Ethylmalonyl-CoA (R09979, EC 5.1.99.1). Catalysed by methylmalonyl-CoA/ethylmalonyl-CoA epimerase: mce.
* 2-Phosphoglycolate => Glycolate. 2-Phosphoglycolate + H2O <=> Glycolate + Orthophosphate (R01334, EC 3.1.3.18). Catalysed by phosphoglycolate phosphatase: CD351_05650, CD351_12695.
* Glycine => L-Serine. 5,10-Methylenetetrahydrofolate + Glycine + H2O <=> Tetrahydrofolate + L-Serine (R00945, EC 2.1.2.1). Catalysed by glycine hydroxymethyltransferase: glyA (CD351_09545).
* Hydroxypyruvate => D-Glycerate. D-Glycerate + NAD+ <=> Hydroxypyruvate + NADH + H+ (R01388, EC 1.1.1.26). Catalysed by glyoxylate reductase: CD351_10600.
* Glycine => Ammonia. Glycine + Tetrahydrofolate + NAD+ <=> 5,10-Methylenetetrahydrofolate + Ammonia + CO2 + NADH + H+ (R01221, EC 1.4.1.27). Catalysed by glycine cleavage system P protein (glycine dehydrogenase) subunit 1: CD351_15050; glycine cleavage system P protein (glycine dehydrogenase) subunit 2: CD351_15045; dihydrolipoyl dehydrogenase: lpdA (CD351_10100), lpdA (CD351_11880); glycine cleavage system T protein (aminomethyltransferase): CD351_15060; glycine cleavage system H protein: gcvH (CD351_15055).
* Glycolate <=> Glyoxylate. Glycolate + NAD+ <=> Glyoxylate + NADH + H+ (R00717, EC 1.1.1.26). Catalysed by glyoxylate reductase: CD351_10600.
* L-Glutamate => L-Glutamine. ATP + L-Glutamate + Ammonia <=> ADP + Orthophosphate + L-Glutamine (R00253, EC 6.3.1.2). Catalysed by glutamine synthetase: glnA (CD351_05975).
* Acetate => Acetyl-CoA. ATP + Acetate + CoA <=> AMP + Diphosphate + Acetyl-CoA (R00235, EC 6.2.1.1). Catalysed by acetyl-CoA synthetase: acs (CD351_04935), acs (CD351_14060).
* 4-Hydroxy-2-oxoglutarate <=> Pyruvate + Glyoxylate (R00470, EC 4.1.3.42). Catalysed by 2-dehydro-3-deoxyphosphogluconate aldolase / (4S)-4-hydroxy-2-oxoglutarate aldolase: CD351_14975.
* N-Formylderivatives => Formate. 10-Formyltetrahydrofolate + H2O <=> Formate + Tetrahydrofolate (R00944, EC 3.5.1.10). Catalysed by formyltetrahydrofolate deformylase: purU (CD351_00735).
* N-Formylderivatives => Formate. L-Formylkynurenine + H2O <=> Formate + L-Kynurenine (R01959, EC 3.5.1.9). Catalysed by arylformamidase: CD351_06455; arylformamidase: kynB (CD351_01135).

[Modules complete in this genome]
* Glyoxylate cycle (M00012)
* Propanoyl-CoA metabolism, propanoyl-CoA => succinyl-CoA (M00741)
* Glycine cleavage system (M00621)
